# Protein processing in endoplasmic reticulum - Sphingopyxis macrogoltabida EY-1
KEGG pathway smag04141
Organism: Sphingopyxis macrogoltabida EY-1 (Prokaryotes > Bacteria > Alphaproteobacteria > Sphingopyxis)
Genes are placed on KEGG's reference pathway by orthology. The organism may not use every step.
Class: Genetic Information Processing > Folding, sorting and degradation

Genes:
- AN936_10720: AAA family ATPase [K13525]
- AN936_04975: heat-shock protein [K13993]
